AGORA 1.03 Staphylococcus capitis CR0101: Sulfur metabolism
Organism: Staphylococcus capitis CR0101
3 reactions and 6 genes.

reaction | equation | compartment | EC | gene rule | PMID
TSULST: Thiosulfate thiol sulfurtransferase | 2 Reduced glutathione + thiosulfate(2-) <=> Oxidized glutathione + Hydrogen sulfide + Sulfite | cytosol | - | g.209242.CDS.451 or g.209242.CDS.298 | -
PAAMOR: AMP,sulfite:thioredoxin-disulfide oxidoreductase(adenosine-5-phosphosulfate-forming) | Water + Phosphoadenosine phosphosulfate + Reduced thioredoxin => AMP + 2 proton + hydrogenphosphate + Sulfite + Oxidized thioredoxin | cytosol | - | g.209242.CDS.1463 and g.209242.CDS.1463 | -
TRDRr: Thioredoxin reductase (EC 1.8.1.9) | proton + Nicotinamide adenine dinucleotide phosphate - reduced + Oxidized thioredoxin <=> Nicotinamide adenine dinucleotide phosphate + Reduced thioredoxin | cytosol | - | g.209242.CDS.1274 or g.209242.CDS.2369 or g.209242.CDS.295 | -